filtered-Reactions.tbl (DriesClose/Validation-PaRMMoSaHN): thiazole component of thiamine diphosphate biosynthesis I
Organism: an organism or community that the file does not name
5 reactions and 6 genes.

1. 1-Deoxy-D-xylulose-5-phosphate pyruvate-lyase (carboxylating), EC 2.2.1.7, 4.1.3.37
   H+ + Pyruvate + Glyceraldehyde3-phosphate => CO2 + 1-deoxy-D-xylulose5-phosphate  (cytosol)
   Genes: HFBJIN_08795
   KEGG R05636; MetaNetX MNXR97831

2. thiazole synthase, EC 2.8.1.10
   1-deoxy-D-xylulose5-phosphate + C-terminal Gly-NH-CH(2)-C(O)SH residue + Iminoglycine => 2 H2O + (2R,5Z)-4-methyl-5-[2-(phosphonatooxy)ethylidene]-2,5-dihydro-1,3-thiazole-2-carboxylate + C-terminal Gly-Gly residue  (cytosol)
   Genes: HFBJIN_08230

3. 2-iminoacetate synthase, EC 4.1.99.19
   NADPH + S-Adenosyl-L-methionine + L-Tyrosine => H+ + NADP + L-Methionine + 5'-Deoxyadenosine + Iminoglycine + p-Cresol  (cytosol)
   Genes: HFBJIN_08235

4. RXN-9787, EC 2.8.1.7
   L-Cysteine + a [ThiI sulfur-carrier protein]-L-cysteine => L-Alanine + a ThiI persulfide  (cytosol)
   Genes: HFBJIN_06210 or HFBJIN_07315 or HFBJIN_09560

5. RXN-9788, EC 2.8.1.7
   2 Reducedferredoxin + a ThiI persulfide + Adenylated-ThiS-Proteins => AMP + 2 Oxidizedferredoxin + a [ThiI sulfur-carrier protein]-L-cysteine + C-terminal Gly-NH-CH(2)-C(O)SH residue  (cytosol)
   Genes: HFBJIN_06210 or HFBJIN_07315 or HFBJIN_09560